2015_06_08_both_models (marichards/methanococcus): Alanine, aspartate and glutamate metabolism
Organism: an organism or community that the file does not name
10 reactions and 14 genes.
The model file names no subsystems; reactions are grouped by the subsystem or pathway that their identifiers have in BiGG, VMH, KEGG or MetaCyc, so a group may be only a fragment of its pathway.

1. L-Citrulline:L-aspartate ligase (AMP-forming) (rxn01434_c0), EC 6.3.4.5
   ATP + L-Aspartate + Citrulline <-> L-Argininosuccinate + PPi + AMP  (cytosol)
   Genes: mmp0073

2. N-(L-Argininosuccinate) arginie-lyase (rxn00802_c0), EC 4.3.2.1
   L-Argininosuccinate <-> Fumarate + L-Arginine  (cytosol)
   Genes: mmp0013

3. L-Alanine:NAD+ oxidoreductase (deaminating) (rxn00278_c0), EC 1.4.1.1
   H2O + L-Alanine + NAD <-> H + NADH + NH3 + Pyruvate  (cytosol)
   Genes: mmp1513

4. L-Alanine:glyoxylate aminotransferase (rxn00272_c0), EC 2.6.1.44
   L-Alanine + Glyoxalate <-> Glycine + Pyruvate  (cytosol)

5. L-Aspartate:ammonia ligase (AMP-forming) (rxn00340_c0), EC 6.3.1.1
   ATP + L-Aspartate + NH3 -> PPi + AMP + L-Asparagine  (cytosol)
   Genes: mmp0918

6. L-Glutamate:ammonia ligase (ADP-forming) (rxn00187_c0), EC 6.3.1.2
   ATP + NH3 + L-Glutamate -> H + Phosphate + ADP + L-Glutamine  (cytosol)
   Genes: mmp1206

7. L-Glutamine:D-fructose-6-phosphate aminotransferase (hexose (rxn00555_c0), EC 2.6.1.16
   D-fructose-6-phosphate + L-Glutamine <-> L-Glutamate + D-Glucosamine_phosphate  (cytosol)
   Genes: mmp1680

8. L-Aspartate:2-oxoglutarate aminotransferase (rxn00260_c0), EC 2.6.1.1
   L-Aspartate + 2-Oxoglutarate <-> Oxaloacetate + L-Glutamate  (cytosol)
   Genes: mmp1396 or mmp1216 or mmp1072 or mmp0391 or mmp1527

9. L-Glutamate:NADP+ oxidoreductase (transaminating) (rxn00085_c0), EC 1.4.1.13
   NADP + 2 L-Glutamate <-> H + NADPH + L-Glutamine + 2-Oxoglutarate  (cytosol)
   Genes: mmp0082 and mmp0081 and mmp0080

10. L-aspartate:L-glutamine amido-ligase (AMP-forming) (rxn00416_c0), EC 6.3.5.4
   H2O + ATP + L-Aspartate + L-Glutamine -> PPi + L-Glutamate + AMP + L-Asparagine  (cytosol)
   Genes: mmp0918